One subsystem of ipbe_liver_stanway2019 (maureencarey/paradigm), a genome-scale metabolic model of an organism or community that the file does not name: 6 reactions and 6 genes.

reaction | equation | compartment | EC | gene rule | PMID
hydrogen-carbonate:L-glutamine amido-ligase (ADP-forming, carbamate-phosphorylating) | H2O + 2 ATP + L-Glutamine + HCO3- <=> 2 ADP + Orthophosphate + L-Glutamate + H+ + Carbamoyl phosphate | cytosol | 6.3.5.5 | PBANKA_1406700 | -
lumped DHOase | L-Aspartate + Carbamoyl phosphate <=> H2O + Orthophosphate + H+ + (S)-Dihydroorotate | cytosol | 2.1.3.2, 3.5.2.3 | PBANKA_1357700 and PBANKA_1336100 | -
(S)-dihydroorotate:quinone oxidoreductase | (S)-Dihydroorotate [cytosol] + Ubiquinone-8 [mitochondria] => Orotate [cytosol] + Ubiquinol-8 [mitochondria] | several | 1.3.5.2 | PBANKA_0102100 | -
Orotidine-5'-phosphate:diphosphate phospho-alpha-D-ribosyl-transferase | Diphosphate + Orotidine 5'-phosphate <=> 5-Phospho-alpha-D-ribose 1-diphosphate + Orotate | cytosol | 2.4.2.10 | PBANKA_1112400 | -
(S)-dihydroorotate:quinone oxidoreductase | (S)-Dihydroorotate [cytosol] + Menaquinone-4 [mitochondria] => Orotate [cytosol] + Menaquinol-4 [mitochondria] | several | 1.3.5.2 | PBANKA_0102100 | -
orotidine-5'-phosphate carboxy-lyase (UMP-forming) | H+ + Orotidine 5'-phosphate => CO2 + UMP | cytosol | 4.1.1.23 | PBANKA_0507400 | -

Genes: PBANKA_1406700, PBANKA_0507400, PBANKA_1112400, PBANKA_0102100, PBANKA_1357700, PBANKA_1336100

Subsystem: Pyrimidine biosynthesis